Glycine, serine and threonine metabolism in Gardnerella pickettii JCP7659
Subsystem of 1261059.4 (emmamglass/Gardnerella_Pangenome), a genome-scale metabolic model of Gardnerella pickettii JCP7659. It holds 10 reactions and 12 genes.
The model file names no subsystems; reactions are grouped by the subsystem or pathway that their identifiers have in BiGG, VMH, KEGG or MetaCyc, so a group may be only a fragment of its pathway.
Identifiers like bph:Bphy_6284 are KEGG genes, often of other species, which seem to stand in for this genome's matching genes.

- Creatine + H2O -> Urea + Sarcosine in the cytosol. Creatine amidinohydrolase (EC 3.5.3.3), encoded by bph:Bphy_6284.
- L-Homoserine + ATP -> O-Phospho-L-homoserine + ADP + H+ in the cytosol. ATP:L-homoserine O-phosphotransferase (EC 2.7.1.39), encoded by gvh:HMPREF9231_1240 or gvh:HMPREF9231_1047.
- H2O + O-Phospho-L-homoserine -> Phosphate + L-Threonine in the cytosol. O-Phospho-L-homoserine phospho-lyase (adding water) (EC 4.2.3.1, 4.2.99.2), encoded by gvh:HMPREF9231_0704.
- phosphoserine + H2O -> L-Serine + Phosphate in the cytosol. L-O-Phosphoserine phosphohydrolase (EC 3.1.3.3), encoded by gvg:HMPREF0421_20795.
- L-Serine -> NH3 + Pyruvate in the cytosol. L-Serine Ammonia-Lyase (EC 4.2.1.13, 4.3.1.17, 4.3.1.19), encoded by gvg:HMPREF0421_20456.
- NAD + L-Homoserine <-> L-Aspartate4-semialdehyde + NADH + H+ in the cytosol. Homoserine Dehydrogenase (EC 1.1.1.3), encoded by gvh:HMPREF9231_1241.
- NADP + L-Homoserine <-> NADPH + H+ + L-Aspartate4-semialdehyde in the cytosol. Homoserine Dehydrogenase (EC 1.1.1.3), encoded by gvh:HMPREF9231_1241.
- NADPH + H+ + 4-Phospho-L-aspartate <-> NADP + Phosphate + L-Aspartate4-semialdehyde in the cytosol. Aspartate-Semialdehyde Dehydrogenase (EC 1.2.1.11), encoded by gvg:HMPREF0421_20040 or kci:CKCE_0405.
- Ectoine + H2O <-> (2S)-2-acetamido-4-aminobutanoate in the cytosol. R09800 (EC 3.5.4.44), encoded by rsq:Rsph17025_3177.
- ATP + L-Aspartate <-> 4-Phospho-L-aspartate + ADP in the cytosol. Aspartate Kinase (EC 2.7.2.4), encoded by blo:BL0493 or gvg:HMPREF0421_20042.

Genes: bph:Bphy_6284, gvh:HMPREF9231_1240, gvh:HMPREF9231_1047, gvg:HMPREF0421_20795, gvh:HMPREF9231_1241, rsq:Rsph17025_3177, gvh:HMPREF9231_0704, gvg:HMPREF0421_20456, blo:BL0493, gvg:HMPREF0421_20042, gvg:HMPREF0421_20040, kci:CKCE_0405